Nitrotoluene degradation in Escherichia coli O139:H28 (strain E24377A / ETEC)
Subsystem of Path2Models BMID000000141502, a genome-scale metabolic model of Escherichia coli O139:H28 (strain E24377A / ETEC). It holds 4 reactions and 7 genes.
The model assigns no subsystems; reactions are grouped by the KEGG pathway of their KEGG reaction, so a group may be only a fragment of its pathway. Arrows are two-way because the pipeline did not curate directions.

1. R08034, EC 1.12.7.2, 1.12.99.6, 1.2.7.1, 1.2.7.4, 1.2.99.2, 2.1.1.245
   2,4-Diamino-6-nitrotoluene ⇌ 2,4-Diamino-6-hydroxylaminotoluene  (intracellular)
   Genes: EcE24377A_1087 or EcE24377A_1088 or EcE24377A_3463 or EcE24377A_3466
   KEGG R08034

2. R08042, EC 1.-.-.-
   H2O + 2-hydroxylamino-4,6-dinitrotoluene + 2 NAD(+) ⇌ 2 H(+) + 2 NADH(2-) + 2,4,6-trinitrotoluene  (intracellular)
   Genes: EcE24377A_0596 or EcE24377A_0923 or EcE24377A_1861
   KEGG R08042

3. R08017, EC 1.-.-.-
   2 H(+) + 2 NADH(2-) + 2,4,6-trinitrotoluene ⇌ 4-hydroxylamino-2,6-dinitrotoluene + H2O + 2 NAD(+)  (intracellular)
   Genes: EcE24377A_0596 or EcE24377A_0923 or EcE24377A_1861
   KEGG R08017

4. R08014, EC 1.-.-.-, 1.7.1.-
   2 H(+) + 2,4,6-trinitrotoluene + 2 NADPH ⇌ 4-hydroxylamino-2,6-dinitrotoluene + H2O + 2 NADP(+)  (intracellular)
   Genes: EcE24377A_0596 or EcE24377A_0923 or EcE24377A_1861
   KEGG R08014